One subsystem of AGORA2 Escherichia coli 5 0959, a genome-scale metabolic model of Escherichia coli 5 0959, version 2.01: 9 reactions and 10 genes.

- (S)-3-hydroxybutanoyl-CoA(4-) <=> (R)-3-hydroxybutanoyl-CoA(4-) in the cytosol. (S)-3-Hydroxybutanoyl-coa[c] 3-epimerase (EC 5.1.2.3), encoded by (EC50959_RS07295 or EC50959_RS22405) or (EC50959_RS22405 or EC50959_RS07295).
- Acetoacetyl-CoA + Acetate <=> Acetoacetate + Acetyl-CoA in the cytosol. Acetyl-CoA:acetoacetyl-CoA transferase, reversible (EC 2.8.3.8), encoded by (EC50959_RS03860 or EC50959_RS06725) and (EC50959_RS03860 or EC50959_RS06730).
- (R)-3-hydroxybutyrate + NAD+ <=> Acetoacetate + H+ + NADH in the cytosol. (R)-3-Hydroxybutanoate:NAD+ oxidoreductase (EC 1.1.1.30), encoded by EC50959_RS16610.
- Acetate + Butanoyl-CoA <=> Acetyl-CoA + Butyrate in the cytosol. Acetyl-CoA:butyrate-CoA transferase, reversible (EC 2.8.3.8), encoded by (EC50959_RS03860 or EC50959_RS06725) and (EC50959_RS03860 or EC50959_RS06730).
- FAD + glutaryl-CoA(5-) + H+ => crotonoyl-CoA(4-) + CO2 + FADH2 in the cytosol. glutaryl-CoA dehydrogenase (EC 1.3.8.6), no gene assigned.
- crotonoyl-CoA(4-) + H+ + NADH <=> Butanoyl-CoA + NAD+ in the cytosol. acyl-CoA dehydrogenase (butanoyl-CoA) (EC 1.3.8.1), encoded by EC50959_RS14770.
- D-Malate + NAD+ => CO2 + NADH + Pyruvate in the cytosol. malate decarboxylating oxidoreductase (decarboxylating) (EC 1.1.1.83), encoded by EC50959_RS04380 and EC50959_RS04380.
- H2O + NAD+ + Succinic semialdehyde <=> 2 H+ + NADH + Succinate in the cytosol. succinate-semialdehyde dehydrogenase (NAD), reversible (EC 1.2.1.16, 1.2.1.24), encoded by EC50959_RS03085.
- H2O + NADP+ + Succinic semialdehyde <=> 2 H+ + NADPH + Succinate in the cytosol. succinate-semialdehyde dehydrogenase (NADP), reversible (EC 1.2.1.16), encoded by EC50959_RS16225.

Subsystem: Butanoate metabolism